One subsystem of Alistipes putredinis DSM 17216 (cgj-tang/MAMBO_MCMC_run), a genome-scale metabolic model of Alistipes putredinis DSM 17216: 9 reactions and 9 genes.
The model file names no subsystems; reactions are grouped by the subsystem or pathway that their identifiers have in BiGG, VMH, KEGG or MetaCyc, so a group may be only a fragment of its pathway.

- 2-deoxy-D-ribose 5-phosphate(2-) ⇌ acetaldehyde + Glyceraldehyde 3-phosphate in the cytosol. 2-Deoxy-D-ribose-5-phosphate acetaldehyde-lyase (EC 4.1.2.4), encoded by g.1522.peg.2097.
- Glyceraldehyde 3-phosphate + Sedoheptulose 7-phosphate ⇌ D-Erythrose 4-phosphate + D-Fructose 6-phosphate in the cytosol. transaldolase (EC 2.2.1.2), encoded by g.1522.peg.791.
- Sedoheptulose 1,7-bisphosphate ⇌ Dihydroxyacetone phosphate + D-Erythrose 4-phosphate in the cytosol. Sedoheptulose 1,7-bisphosphate D-glyceraldehyde-3-phosphate-lyase (EC 4.1.2.13), encoded by g.1522.peg.564.
- D-Erythrose 4-phosphate + D-xylulose 5-phosphate(2-) ⇌ D-Fructose 6-phosphate + Glyceraldehyde 3-phosphate in the cytosol. transketolase (EC 2.2.1.1), encoded by g.1522.peg.350.
- alpha-D-Ribose 5-phosphate + D-xylulose 5-phosphate(2-) ⇌ Glyceraldehyde 3-phosphate + Sedoheptulose 7-phosphate in the cytosol. transketolase (EC 2.2.1.1), encoded by g.1522.peg.350.
- ATP + Sedoheptulose 7-phosphate → ADP + proton + Sedoheptulose 1,7-bisphosphate in the cytosol. ATPSedoheptulose 7-phosphate 1-phosphotransferase (EC 2.7.1.11), encoded by g.1522.peg.1976 or g.1522.peg.1710.
- D-Glucose 6-phosphate ⇌ beta-D-glucose 6-phosphate in the cytosol. alpha-D-Glucose 6-phosphate ketol-isomerase (EC 5.3.1.9), encoded by g.1522.peg.1038.
- alpha-D-Ribose 5-phosphate ⇌ D-ribulose 5-phosphate(2-) in the cytosol. ribose-5-phosphate isomerase (EC 5.3.1.6), encoded by g.1522.peg.1691.
- D-ribulose 5-phosphate(2-) ⇌ D-xylulose 5-phosphate(2-) in the cytosol. ribulose 5-phosphate 3-epimerase (EC 5.1.3.1), encoded by g.1522.peg.2219.

Subsystem: Pentose phosphate pathway